One subsystem of 1262812.0 (lanl/friendlyNets), a genome-scale metabolic model of Clostridium sp. CAG:470: 15 reactions and 2 genes.
The model file names no subsystems; reactions are grouped by the subsystem or pathway that their identifiers have in BiGG, VMH, KEGG or MetaCyc, so a group may be only a fragment of its pathway.

reaction | equation | compartment | EC | gene rule | PMID
1-Deoxy-D-xylulose-5-phosphate isomeroreductase | NADPH + H+ + 1-deoxy-D-xylulose5-phosphate -> 2-C-methyl-D-erythritol4-phosphate + NADP | cytosol | 1.1.1.267 | - | -
CTP: 2-C-Methyl-D-erythritol 4-phosphate cytidylyltransferase | CTP + 2-C-methyl-D-erythritol4-phosphate -> PPi + 4--cytidine5-diphospho-2-C-methyl-D-erythritol | cytosol | 2.7.7.60 | - | -
ATP:4-(Cytidine 5'-diphospho)-2-C-methyl-D-erythritol 2-phosphotransferase | 4--cytidine5-diphospho-2-C-methyl-D-erythritol + ATP -> ADP + H+ + 2-phospho-4--cytidine5-diphospho-2-C-methyl-D-erythritol | cytosol | 2.7.1.148 | - | -
2-Phospho-4-(cytidine 5'-diphospho)-2-C-methyl-D-erythritol CMP-lyase (cyclizing) | 2-phospho-4--cytidine5-diphospho-2-C-methyl-D-erythritol -> CMP + 2-C-methyl-D-erythritol2-4-cyclodiphosphate | cytosol | 4.6.1.12 | - | -
(E)-4-hydroxy-3-methylbut-2-en-1-yl-diphosphate:oxidized ferredoxinoxidoreductase (hydrating) | 2 H+ + 2-C-methyl-D-erythritol2-4-cyclodiphosphate + 2 Reducedferredoxin -> H2O + 1-Hydroxy-2-methyl-2-butenyl 4-diphosphate + 2 Oxidizedferredoxin | cytosol | 1.17.7.1 | - | -
dimethyallyl diphosphate:NADP+ oxidoreductase | NADPH + 1-Hydroxy-2-methyl-2-butenyl 4-diphosphate + H+ -> NADP + DMAPP + H2O | cytosol | 1.17.1.2 | CDE13816.1 | -
Dimethylallyl-diphosphate:isopentenyl-diphosphate | Isopentenyldiphosphate + DMAPP -> PPi + H+ + Geranyldiphosphate | cytosol | 2.5.1.1 | - | -
Geranyl-diphosphate:isopentenyl-diphosphate geranyltrans-transferase | Geranyldiphosphate + Isopentenyldiphosphate -> PPi + H+ + Farnesyldiphosphate | cytosol | 2.5.1.10 | CDE14399.1 | -
(2E,6E)-farnesyl-diphosphate:isopentenyl-diphosphate farnesyltranstransferase (adding 4 isopentenyl units) | 4 Isopentenyldiphosphate + Farnesyldiphosphate -> 4 PPi + 4 H+ + all-trans-Heptaprenyl diphosphate | cytosol | 2.5.1.30 | - | -
1-hydroxy-2-methyl-2-(E)-butenyl 4-diphosphate reductase (dmpp) | NADH + H+ + 1-Hydroxy-2-methyl-2-butenyl 4-diphosphate -> H2O + NAD + DMAPP | cytosol | 1.17.1.2 | CDE13816.1 | -
isopentenyl-diphosphate:NAD+ oxidoreductase | NADH + H+ + 1-Hydroxy-2-methyl-2-butenyl 4-diphosphate -> H2O + NAD + Isopentenyldiphosphate | cytosol | 1.17.1.2 | CDE13816.1 | -
(2E,6E)-farnesyl-diphosphate:isopentenyl-diphosphate cistransferase (adding 8 isopentenyl units) | 7 Isopentenyldiphosphate + trans,trans,cis-Geranylgeranyl diphosphate -> 7 PPi + 7 H+ + Bactoprenyl diphosphate | cytosol | 2.5.1.31 | - | -
isopentenyl-diphosphate:NAD(P)+ oxidoreductase | NADPH + H+ + 1-Hydroxy-2-methyl-2-butenyl 4-diphosphate -> H2O + NADP + Isopentenyldiphosphate | cytosol | 1.17.1.2 | CDE13816.1 | -
S-Adenosyl-L-methionine:protein-C-terminal-S-farnesyl-L-cysteine O-methyltransferase | Protein C-terminal S-farnesyl-L-cysteine methyl ester + S-Adenosyl-homocysteine -> Protein C-terminal S-farnesyl-L-cysteine + S-Adenosyl-L-methionine | cytosol | 2.1.1.100 | - | -
prenylcycteine methylesterase | H+ + Methanol + Protein C-terminal S-farnesyl-L-cysteine -> H2O + Protein C-terminal S-farnesyl-L-cysteine methyl ester | cytosol | 3.1.1.- | - | -

Genes: CDE13816.1, CDE14399.1

Subsystem: Terpenoid backbone biosynthesis